Carbon metabolism - Desulfosarcina sp. BuS5
KEGG pathway desb01200
Organism: Desulfosarcina sp. BuS5 (Prokaryotes > Bacteria > Thermodesulfobacteriota > Desulfosarcina)
Genes are placed on KEGG's reference pathway by orthology. The organism may not use every step.
Class: Pathway map

Carbon metabolism is the most basic aspect of life. This map presents an overall view of central carbon metabolism, where the number of carbons is shown for each compound denoted by a circle, excluding a cofactor (CoA, CoM, THF, or THMPT) that is replaced by an asterisk. The map contains carbon utilization pathways of glycolysis (map00010), pentose phosphate pathway (map00030), and citrate cycle (map00020), and six known carbon fixation pathways (map00710 and map00720) as well as some pathways of methane metabolism (map00680). The six carbon fixation pathways are: (1) reductive pentose phosphate cycle (Calvin cycle) in plants and cyanobacteria that perform oxygenic photosynthesis, (2) reductive citrate cycle in photosynthetic green sulfur bacteria and some chemolithoautotrophs, (3) 3-hydroxypropionate bi-cycle in photosynthetic green nonsulfur bacteria, two variants of 4-hydroxybutyrate pathways in Crenarchaeota called (4) hydroxypropionate-hydroxybutyrate cycle and (5) dicarboxylate-hydroxybutyrate cycle, and (6) reductive acetyl-CoA pathway in methanogenic bacteria.

Reductive acetyl-CoA pathway (Wood-Ljungdahl pathway) (module M00377, partly present):
Step 1: CO2 <=> CO. CO + H2O + 2 Oxidized ferredoxin <=> CO2 + 2 Reduced ferredoxin + 2 H+ (R07157, EC 1.2.7.4). Catalysed by anaerobic carbon-monoxide dehydrogenase catalytic subunit: BuS5_02609.
Step 2: From the substrate of step 1: CO2 => Formate. Reaction R00134 or R12754. No gene is listed for this step.
Step 3: Formate + Tetrahydrofolate => 10-Formyltetrahydrofolate. Tetrahydrofolate + Formate + ATP <=> ADP + Orthophosphate + 10-Formyltetrahydrofolate (R00943, EC 6.3.4.3). Catalysed by formate--tetrahydrofolate ligase: BuS5_03258.
Step 4: 10-Formyltetrahydrofolate => 5,10-Methenyltetrahydrofolate. 5,10-Methenyltetrahydrofolate + H2O <=> 10-Formyltetrahydrofolate + H+ (R01655, EC 3.5.4.9). Catalysed by methylenetetrahydrofolate dehydrogenase (NADP+) / methenyltetrahydrofolate cyclohydrolase: BuS5_01139.
Step 5: 5,10-Methenyltetrahydrofolate => 5,10-Methylenetetrahydrofolate. 5,10-Methylenetetrahydrofolate + NADP+ <=> 5,10-Methenyltetrahydrofolate + NADPH (R01220, EC 1.5.1.5). Catalysed by methylenetetrahydrofolate dehydrogenase (NADP+) / methenyltetrahydrofolate cyclohydrolase: BuS5_01139.
Step 6: 5,10-Methylenetetrahydrofolate => 5-Methyltetrahydrofolate. 5-Methyltetrahydrofolate + NAD+ <=> 5,10-Methylenetetrahydrofolate + NADH + H+ (R07168, EC 1.5.1.54). Catalysed by methylenetetrahydrofolate reductase (NADH): BuS5_02035.
Step 7: CO + 5-Methyltetrahydrofolate => Tetrahydrofolate + Acetyl-CoA. 5-Methyltetrahydrofolate + Co(I) corrinoid protein + H+ <=> Methyl-Co(III) corrinoid protein + Tetrahydrofolate (R02289, EC 2.1.1.258). Catalysed by 5-methyltetrahydrofolate corrinoid/iron sulfur protein methyltransferase: BuS5_02606. Then: Acetyl-CoA + Co(I) corrinoid protein + H+ <=> CO + Methyl-Co(III) corrinoid protein + CoA (R08433, EC 2.3.1.169). Catalysed by acetyl-CoA synthase: BuS5_02608. Alternatively: Tetrahydrofolate + Acetyl-CoA <=> 5-Methyltetrahydrofolate + CoA + CO (R10243, EC 2.1.1.258, 2.3.1.169). Catalysed by acetyl-CoA decarbonylase/synthase, CODH/ACS complex subunit gamma: BuS5_02607; acetyl-CoA synthase: BuS5_02608; 5-methyltetrahydrofolate corrinoid/iron sulfur protein methyltransferase: BuS5_02606.

Further reactions:
* (R)-Methylmalonyl-CoA <=> Succinyl-CoA (R00833, EC 5.4.99.2). Catalysed by methylmalonyl-CoA mutase: BuS5_02843.
* Succinate <=> Fumarate. Quinone + Succinate <=> Hydroquinone + Fumarate (R02164, EC 1.3.5.1). Catalysed by succinate dehydrogenase flavoprotein subunit: BuS5_02229; succinate dehydrogenase iron-sulfur subunit: BuS5_02230.
* Fumarate <=> (S)-Malate. (S)-Malate <=> Fumarate + H2O (R01082, EC 4.2.1.2). Catalysed by fumarate hydratase, class I: BuS5_03340.
* Acetoacetyl-CoA <=> Acetyl-CoA. 2 Acetyl-CoA <=> CoA + Acetoacetyl-CoA (R00238, EC 2.3.1.9). Catalysed by acetyl-CoA C-acetyltransferase: BuS5_00207, BuS5_02418, BuS5_03118.
* 3-Phospho-D-glyceroyl phosphate <=> D-Glyceraldehyde 3-phosphate. D-Glyceraldehyde 3-phosphate + Orthophosphate + NAD+ <=> 3-Phospho-D-glyceroyl phosphate + NADH + H+ (R01061, EC 1.2.1.12). Catalysed by glyceraldehyde 3-phosphate dehydrogenase (phosphorylating): BuS5_02649.
* D-Erythrose 4-phosphate + D-Fructose 6-phosphate <=> Sedoheptulose 7-phosphate + D-Glyceraldehyde 3-phosphate. Sedoheptulose 7-phosphate + D-Glyceraldehyde 3-phosphate <=> D-Erythrose 4-phosphate + D-Fructose 6-phosphate (R08575, EC 2.2.1.2). Catalysed by transaldolase: BuS5_01495.
* alpha-D-Glucose 6-phosphate <=> D-Fructose 6-phosphate (R13199, EC 5.3.1.9). Catalysed by glucose-6-phosphate isomerase: BuS5_01982.
* Phosphoenolpyruvate => Pyruvate. ATP + Pyruvate <=> ADP + Phosphoenolpyruvate (R00200, EC 2.7.1.40). Catalysed by pyruvate kinase: BuS5_01924.
* Hydrogen peroxide => Oxygen. 2 Hydrogen peroxide <=> Oxygen + 2 H2O (R00009, EC 1.11.1.6). Catalysed by catalase: BuS5_02151.
* Coenzyme M 7-mercaptoheptanoylthreonine-phosphate heterodisulfide => Coenzyme B + Coenzyme M. Coenzyme B + Coenzyme M + 2 Oxidized ferredoxin <=> Coenzyme M 7-mercaptoheptanoylthreonine-phosphate heterodisulfide + 2 Reduced ferredoxin + 2 H+ (R11931, EC 1.8.7.3). Catalysed by heterodisulfide reductase subunit A2: BuS5_02034.
* Coenzyme M 7-mercaptoheptanoylthreonine-phosphate heterodisulfide => Coenzyme B + Coenzyme M. Coenzyme B + Coenzyme M + 2 Coenzyme F420 + 2 Reduced ferredoxin + 2 H+ <=> Coenzyme M 7-mercaptoheptanoylthreonine-phosphate heterodisulfide + 2 Reduced coenzyme F420 + 2 Oxidized ferredoxin (R11928, EC 1.8.98.4). Catalysed by heterodisulfide reductase subunit A2: BuS5_02034.
* Coenzyme M 7-mercaptoheptanoylthreonine-phosphate heterodisulfide => Coenzyme B + Coenzyme M. Coenzyme B + Coenzyme M + 2 Reduced ferredoxin + 2 H+ <=> Coenzyme M 7-mercaptoheptanoylthreonine-phosphate heterodisulfide + 2 Oxidized ferredoxin + 2 Hydrogen (R11943, EC 1.8.98.5). Catalysed by heterodisulfide reductase subunit A2: BuS5_02034.
* Coenzyme M 7-mercaptoheptanoylthreonine-phosphate heterodisulfide => Coenzyme B + Coenzyme M. Coenzyme B + Coenzyme M + 2 Reduced ferredoxin + 2 CO2 + 2 H+ <=> Coenzyme M 7-mercaptoheptanoylthreonine-phosphate heterodisulfide + 2 Oxidized ferredoxin + 2 Formate (R11944, EC 1.8.98.6). Catalysed by heterodisulfide reductase subunit A2: BuS5_02034.
* Acetyl-CoA => 5-Methyl-5,6,7,8-tetrahydromethanopterin. Acetyl-CoA + 5,6,7,8-Tetrahydromethanopterin <=> CoA + 5-Methyl-5,6,7,8-tetrahydromethanopterin + CO (R09096). Catalysed by acetyl-CoA decarbonylase/synthase, CODH/ACS complex subunit gamma: BuS5_02607.
* CO => Acetyl-CoA. Acetyl-CoA + Tetrahydrosarcinapterin <=> CoA + 5-Methyl-H4SPT + CO (R10219). Catalysed by acetyl-CoA decarbonylase/synthase, CODH/ACS complex subunit gamma: BuS5_02607.
* D-Glyceraldehyde => D-Glycerate. D-Glyceraldehyde + H2O + Oxidized ferredoxin <=> D-Glycerate + H+ + Reduced ferredoxin (R08571, EC 1.2.7.5). Catalysed by aldehyde:ferredoxin oxidoreductase: BuS5_02149.
* (S)-3-Hydroxybutanoyl-CoA <=> Acetoacetyl-CoA. (S)-3-Hydroxybutanoyl-CoA + NADP+ <=> Acetoacetyl-CoA + NADPH + H+ (R01976, EC 1.1.1.157). Catalysed by 3-hydroxybutyryl-CoA dehydrogenase: BuS5_03117.
* alpha-D-Glucose 6-phosphate <=> beta-D-Fructose 6-phosphate (R02740, EC 5.3.1.9). Catalysed by glucose-6-phosphate isomerase: BuS5_01982.
